dipyrromethane cofactor biosynthesis in an organism or community that the file does not name
Subsystem of bin_148 (David-Lee86/min-com-choc), a genome-scale metabolic model of an organism or community that the file does not name. It holds 4 reactions.

- a [hydroxymethylbilane synthase] ES2 intermediate + porphobilinogen -> a [hydroxymethylbilane synthase] ES3 intermediate + ammonium in the cytosol. RXN-21523, no gene assigned.
- a [hydroxymethylbilane synthase] ES3 intermediate + porphobilinogen -> a [hydroxymethylbilane synthase] ES4 intermediate + ammonium in the cytosol. RXN-21524, no gene assigned.
- a [hydroxymethylbilane synthase] ES4 intermediate + H2O -> preuroporphyrinogen + a holo-[hydroxymethylbilane synthase] in the cytosol. RXN-21525, no gene assigned.
- an apo-[hydroxymethylbilane synthase]-L-cysteine + preuroporphyrinogen -> a [hydroxymethylbilane synthase] ES2 intermediate + H2O in the cytosol. RXN-21522, no gene assigned.